TBepi3207_SEED_model (joshamilton/Hamilton_acI_2017): Valine, leucine and isoleucine degradation
Organism: an organism or community that the file does not name
11 reactions and 4 genes.
The model file names no subsystems; reactions are grouped by the subsystem or pathway that their identifiers have in BiGG, VMH, KEGG or MetaCyc, so a group may be only a fragment of its pathway.

1. (S)-3-Hydroxyisobutyryl-CoA hydro-lyase (rxn02949_c0), EC 4.2.1.17
   Methacrylyl-CoA + H2O <-> (S)-3-Hydroxyisobutyryl-CoA  (cytosol_0)
   Genes: TBepi3207_CDS_2009 or TBepi3207_CDS_1975

2. L-Leucine:2-oxoglutarate aminotransferase (rxn00806_c0), EC 2.6.1.6
   2-Oxoglutarate + L-Leucine <-> 4MOP + L-Glutamate  (cytosol_0)
   Genes: TBepi3207_CDS_1985

3. L-Isoleucine:2-oxoglutarate aminotransferase (rxn01575_c0), EC 2.6.1.42
   2-Oxoglutarate + L-Isoleucine <-> 3MOP + L-Glutamate  (cytosol_0)
   Genes: TBepi3207_CDS_1985

4. L-Valine:2-oxoglutarate aminotransferase (rxn00903_c0), EC 2.6.1.6
   2-Oxoglutarate + L-Valine <-> 3-Methyl-2-oxobutanoate + L-Glutamate  (cytosol_0)
   Genes: TBepi3207_CDS_1985

5. rxn07430 (rxn07430_c0), EC 1.2.4.4
   H+ + 3-Methyl-2-oxobutanoate + TPP -> 2-Methyl-1-hydroxypropyl-TPP + CO2  (cytosol_0)
   Genes: TBepi3207_CDS_2205 and TBepi3207_CDS_2205

6. rxn07431 (rxn07431_c0), EC 1.2.4.4
   2-Methyl-1-hydroxypropyl-TPP + Lipoamide <-> S-(2-Methylpropionyl)-dihydrolipoamide + TPP  (cytosol_0)
   Genes: TBepi3207_CDS_2205 and TBepi3207_CDS_2205

7. rxn07435 (rxn07435_c0), EC 1.2.4.4
   Lipoamide + 2-Methyl-1-hydroxybutyl-TPP <-> S-(2-Methylbutanoyl)-dihydrolipoamide-E + TPP  (cytosol_0)
   Genes: TBepi3207_CDS_2205 and TBepi3207_CDS_2205

8. rxn07434 (rxn07434_c0), EC 1.2.4.4
   3MOP + H+ + TPP -> CO2 + 2-Methyl-1-hydroxybutyl-TPP  (cytosol_0)
   Genes: TBepi3207_CDS_2205 and TBepi3207_CDS_2205

9. rxn07432 (rxn07432_c0), EC 1.2.4.4
   H+ + 4MOP + TPP -> 3-Methyl-1-hydroxybutyl-TPP + CO2  (cytosol_0)
   Genes: TBepi3207_CDS_2205 and TBepi3207_CDS_2205

10. rxn07433 (rxn07433_c0), EC 1.2.4.4
   3-Methyl-1-hydroxybutyl-TPP + Lipoamide <-> S-(3-Methylbutanoyl)-dihydrolipoamide-E + TPP  (cytosol_0)
   Genes: TBepi3207_CDS_2205 and TBepi3207_CDS_2205

11. (2S,3S)-3-Hydroxy-2-methylbutanoyl-CoA hydro-liase (rxn02934_c0), EC 4.2.1.17
   2-methyl-3-hydroxy-butyryl-CoA <-> H2O + Tiglyl-CoA  (cytosol_0)
   Genes: TBepi3207_CDS_2009 or TBepi3207_CDS_1975

Genes: TBepi3207_CDS_2009, TBepi3207_CDS_1975, TBepi3207_CDS_1985, TBepi3207_CDS_2205